Pathway: Metabolic pathways - Parabacteroides faecis (part 4 of 6)
KEGG pathway pfai01100
Organism: Parabacteroides faecis (Prokaryotes > Bacteria > Bacteroidota > Parabacteroides)
The steps and any description are KEGG's general ones. This genome's genes are matched to them by orthology.

Galactose degradation, Leloir pathway, galactose => alpha-D-glucose-1P (module M00632, partly present)
1. D-Galactose <=> alpha-D-Galactose (R10619, EC 5.1.3.3). Catalysed by aldose 1-epimerase: NXY11_11410, NXY11_16505.
2. alpha-D-Galactose <=> alpha-D-Galactose 1-phosphate. ATP + alpha-D-Galactose <=> ADP + alpha-D-Galactose 1-phosphate (R01092, EC 2.7.1.6). Catalysed by galactokinase: galK (NXY11_11420).
3. alpha-D-Galactose 1-phosphate + UDP-glucose <=> UDP-alpha-D-galactose + D-Glucose 1-phosphate. Reaction R00955. No gene is listed for this step.
4. UDP-alpha-D-galactose <=> UDP-glucose. Reaction R00291 (galE), as in step 1 of module M01004.

Guanine ribonucleotide degradation, GMP => Urate (module M00959, partly present)
1. GMP <=> Guanosine. GMP + H2O <=> Guanosine + Orthophosphate (R01227, EC 3.1.3.5). Catalysed by 5'-nucleotidase: NXY11_03555; 5'/3'-nucleotidase: surE.
2. Guanosine <=> Guanine. Guanosine + Orthophosphate <=> Guanine + alpha-D-Ribose 1-phosphate (R02147, EC 2.4.2.1). Catalysed by purine-nucleoside phosphorylase: NXY11_06070; purine-nucleoside/S-methyl-5'-thioadenosine phosphorylase / adenosine deaminase: pgeF.
3. Guanine <=> Xanthine. Guanine + H2O <=> Xanthine + Ammonia (R01676, EC 3.5.4.3). Catalysed by guanine deaminase: guaD (NXY11_08835).
4. Xanthine <=> Urate. Reaction R02103 or R02107. No gene is listed for this step.

Thiamine salvage pathway, HMP/HET => TMP (module M00899, partly present)
1. 5-(2-Hydroxyethyl)-4-methylthiazole <=> 4-Methyl-5-(2-phosphooxyethyl)thiazole. Reaction R04448. No gene is listed for this step.
2. New starting compound: 4-Amino-5-hydroxymethyl-2-methylpyrimidine <=> 4-Amino-2-methyl-5-(phosphooxymethyl)pyrimidine. ATP + 4-Amino-5-hydroxymethyl-2-methylpyrimidine <=> ADP + 4-Amino-2-methyl-5-(phosphooxymethyl)pyrimidine (R03471, EC 2.7.1.49). Catalysed by hydroxymethylpyrimidine/phosphomethylpyrimidine kinase: thiD.
3. 4-Amino-2-methyl-5-(phosphooxymethyl)pyrimidine <=> 4-Amino-5-hydroxymethyl-2-methylpyrimidine diphosphate. Reaction R04509 (thiD), as in step 4 of module M00896.
4. 4-Amino-5-hydroxymethyl-2-methylpyrimidine diphosphate + 4-Methyl-5-(2-phosphooxyethyl)thiazole <=> Thiamin monophosphate. 4-Amino-5-hydroxymethyl-2-methylpyrimidine diphosphate + 4-Methyl-5-(2-phosphooxyethyl)thiazole <=> Diphosphate + Thiamin monophosphate (R03223, EC 2.5.1.3). Catalysed by thiamine-phosphate pyrophosphorylase: NXY11_07155, NXY11_07160.

Methionine degradation (module M00035, partly present)
1. L-Methionine <=> S-Adenosyl-L-methionine. Orthophosphate + Diphosphate + S-Adenosyl-L-methionine <=> ATP + L-Methionine + H2O (R00177, EC 2.5.1.6). Catalysed by S-adenosylmethionine synthetase: metK (NXY11_25685).
2. S-Adenosyl-L-methionine <=> S-Adenosyl-L-homocysteine. Reaction R04858. No gene is listed for this step.
3. S-Adenosyl-L-homocysteine <=> L-Homocysteine. S-Adenosyl-L-homocysteine + H2O <=> Adenosine + L-Homocysteine (R00192, EC 3.13.2.1). Catalysed by adenosylhomocysteinase: ahcY (NXY11_19990).
4. L-Serine + L-Homocysteine <=> L-Cystathionine. Reaction R01290. No gene is listed for this step.

Glycogen degradation, glycogen => glucose-6P (module M00855, partly present)
1. Starch <=> D-Glucose 1-phosphate. Starch + Orthophosphate <=> Amylose + D-Glucose 1-phosphate (R02111, EC 2.4.1.1). Catalysed by glycogen phosphorylase: glgP (NXY11_00955); 4-alpha-glucanotransferase: NXY11_00015.
2. D-Glucose 1-phosphate <=> D-Glucose 6-phosphate (R08639, EC 5.4.2.2). Catalysed by phosphoglucomutase: NXY11_00700.

GDP-DDmanHep biosynthesis, sedoheptulose-7P => GDP-DDmanHep (module M01028, partly present)
1. Sedoheptulose 7-phosphate <=> D-glycero-alpha-D-manno-Heptose 7-phosphate (R09769, EC 5.3.1.28). Catalysed by D-sedoheptulose 7-phosphate isomerase: NXY11_05385, NXY11_10565.
2. D-glycero-alpha-D-manno-Heptose 7-phosphate <=> D-glycero-alpha-D-manno-Heptose 1,7-bisphosphate. Reaction R09770. No gene is listed for this step.
3. D-glycero-alpha-D-manno-Heptose 1,7-bisphosphate <=> D-glycero-alpha-D-manno-Heptose 1-phosphate. D-glycero-alpha-D-manno-Heptose 1,7-bisphosphate + H2O <=> D-glycero-alpha-D-manno-Heptose 1-phosphate + Orthophosphate (R09771, EC 3.1.3.83). Catalysed by D-glycero-D-manno-heptose 1,7-bisphosphate phosphatase: NXY11_10560.
4. D-glycero-alpha-D-manno-Heptose 1-phosphate <=> GDP-D-glycero-alpha-D-manno-heptose. Reaction R09772. No gene is listed for this step.

CDP-Abe biosynthesis, Glc-1P => CDP-Abe (module M01030, partly present)
1. D-Glucose 1-phosphate <=> CDP-glucose. CTP + D-Glucose 1-phosphate <=> Diphosphate + CDP-glucose (R00956, EC 2.7.7.33). Catalysed by glucose-1-phosphate cytidylyltransferase: rfbF (NXY11_13155).
2. CDP-glucose <=> CDP-4-dehydro-6-deoxy-D-glucose. CDP-glucose <=> CDP-4-dehydro-6-deoxy-D-glucose + H2O (R02426, EC 4.2.1.45). Catalysed by CDP-glucose 4,6-dehydratase: rfbG (NXY11_13150).
3. CDP-4-dehydro-6-deoxy-D-glucose <=> CDP-4-dehydro-3,6-dideoxy-D-glucose. Reaction R03391 or R03392. No gene is listed for this step.
4. CDP-4-dehydro-3,6-dideoxy-D-glucose <=> CDP-abequose. Reaction R08711. No gene is listed for this step.

UDP-Xyl/L-Ara biosynthesis, UDP-Glc => UDP-Xyl => UDP-L-Ala (module M00997, partly present)
1. UDP-glucose <=> UDP-glucuronate. UDP-glucose + H2O + 2 NAD+ <=> UDP-glucuronate + 2 NADH + 2 H+ (R00286, EC 1.1.1.22). Catalysed by UDPglucose 6-dehydrogenase: NXY11_06765, NXY11_10620, NXY11_13205, NXY11_20075.
2. UDP-glucuronate <=> UDP-D-xylose. UDP-glucuronate <=> UDP-D-xylose + CO2 (R01384, EC 4.1.1.35). Catalysed by UDP-glucuronate decarboxylase: NXY11_10615, NXY11_20080.
3. UDP-D-xylose <=> UDP-L-arabinose. Reaction R01473. No gene is listed for this step.

Further reactions
* 2-Hydroxymuconate <=> gamma-Oxalocrotonate (R03966, EC 5.3.2.6). Catalysed by 4-oxalocrotonate tautomerase: NXY11_05890.
* 2-Hydroxy-5-methyl-cis,cis-muconate <=> 2-Oxo-5-methyl-cis-muconate (R05389, EC 5.3.2.6). Catalysed by 4-oxalocrotonate tautomerase: NXY11_05890.
* Pyruvate <=> Oxaloacetate. ATP + Pyruvate + HCO3- <=> ADP + Orthophosphate + Oxaloacetate (R00344, EC 6.4.1.1). Catalysed by pyruvate carboxylase subunit B: NXY11_18785.
* (2S)-Ethylmalonyl-CoA <=> (2R)-Ethylmalonyl-CoA (R09979, EC 5.1.99.1). Catalysed by methylmalonyl-CoA/ethylmalonyl-CoA epimerase: mce.
* 2-Oxoglutarate <=> L-Glutamate. L-Glutamate + NADP+ + H2O <=> 2-Oxoglutarate + Ammonia + NADPH + H+ (R00248, EC 1.4.1.13, 1.4.1.4). Catalysed by glutamate dehydrogenase (NADP+): NXY11_15085, gdhA (NXY11_15260); glutamate synthase (NADPH) large chain: gltB (NXY11_03530); glutamate synthase (NADPH) small chain: NXY11_03525, gltA (NXY11_16925).
* D-Erythrose 4-phosphate + Glycerone phosphate <=> Sedoheptulose 1,7-bisphosphate. Sedoheptulose 1,7-bisphosphate <=> Glycerone phosphate + D-Erythrose 4-phosphate (R01829, EC 4.1.2.13). Catalysed by fructose-bisphosphate aldolase, class II: NXY11_14395; fructose-bisphosphate aldolase, class I: NXY11_13000.
* 5'-Methylthioadenosine <=> S-Methyl-5-thio-D-ribose 1-phosphate. 5'-Methylthioadenosine + Orthophosphate <=> Adenine + S-Methyl-5-thio-D-ribose 1-phosphate (R01402, EC 2.4.2.28). Catalysed by purine-nucleoside/S-methyl-5'-thioadenosine phosphorylase / adenosine deaminase: pgeF.
* S-Methyl-5-thio-D-ribose 1-phosphate <=> S-Methyl-5-thio-D-ribulose 1-phosphate (R04420, EC 5.3.1.23). Catalysed by methylthioribose-1-phosphate isomerase: mtnA (NXY11_26695).
* Sirohydrochlorin <=> Cobalt-sirohydrochlorin. Sirohydrochlorin + Cobalt ion <=> Cobalt-sirohydrochlorin + 2 H+ (R05807, EC 4.99.1.3). Catalysed by sirohydrochlorin cobaltochelatase: NXY11_09590.
* Cobalt-sirohydrochlorin <=> Cobalt-factor III. Cobalt-sirohydrochlorin + S-Adenosyl-L-methionine <=> Cobalt-factor III + S-Adenosyl-L-homocysteine (R05808, EC 2.1.1.151). Catalysed by precorrin-2/cobalt-factor-2 C20-methyltransferase: cobI (NXY11_09700).
* Cobalt-precorrin 5B <=> Cobalt-precorrin 6. Cobalt-precorrin 5B + S-Adenosyl-L-methionine <=> Cobalt-precorrin 6 + S-Adenosyl-L-homocysteine (R07773, EC 2.1.1.195). Catalysed by cobalt-precorrin-5B (C1)-methyltransferase: cbiD (NXY11_09630).
* Cobalt-dihydro-precorrin 6 <=> Cobalt-precorrin 7. Cobalt-dihydro-precorrin 6 + S-Adenosyl-L-methionine <=> Cobalt-precorrin 7 + S-Adenosyl-L-homocysteine + CO2 (R07774, EC 2.1.1.196). Catalysed by precorrin-6B C5,15-methyltransferase / cobalt-precorrin-6B C5,C15-methyltransferase: cbiE (NXY11_09620).
* Cobalt-precorrin 7 <=> Cobalt-precorrin 8. Cobalt-precorrin 7 + S-Adenosyl-L-methionine <=> Cobalt-precorrin 8 + S-Adenosyl-L-homocysteine (R07775, EC 2.1.1.289). Catalysed by precorrin-6B C5,15-methyltransferase / cobalt-precorrin-6B C5,C15-methyltransferase: cbiE.
* Cobyrinate <=> Cob(II)yrinate a,c diamide. Cobyrinate + 2 L-Glutamine + 2 ATP + 2 H2O <=> Cob(II)yrinate a,c diamide + 2 L-Glutamate + 2 ADP + 2 Orthophosphate (R05815, EC 6.3.5.11). Catalysed by cobyrinic acid a,c-diamide synthase: NXY11_10025.
* Chorismate <=> Isochorismate (R01717, EC 5.4.4.2). Catalysed by isochorismate synthase: NXY11_08260.
* Isochorismate <=> 2-Succinyl-5-enolpyruvyl-6-hydroxy-3-cyclohexene-1-carboxylate. Isochorismate + 2-Oxoglutarate <=> 2-Succinyl-5-enolpyruvyl-6-hydroxy-3-cyclohexene-1-carboxylate + CO2 (R08165, EC 2.2.1.9). Catalysed by 2-succinyl-5-enolpyruvyl-6-hydroxy-3-cyclohexene-1-carboxylate synthase: menD (NXY11_08265).
* 2-Succinylbenzoate <=> 2-Succinylbenzoyl-CoA. ATP + 2-Succinylbenzoate + CoA <=> AMP + Diphosphate + 2-Succinylbenzoyl-CoA (R04030, EC 6.2.1.26). Catalysed by o-succinylbenzoate---CoA ligase: NXY11_08285.
* 2-Succinylbenzoyl-CoA <=> 1,4-Dihydroxy-2-naphthoyl-CoA. 2-Succinylbenzoyl-CoA <=> 1,4-Dihydroxy-2-naphthoyl-CoA + H2O (R07263, EC 4.1.3.36). Catalysed by naphthoate synthase: menB (NXY11_08270).
* L-2-Aminoadipate <=> 2-Oxoadipate. L-2-Aminoadipate + 2-Oxoglutarate <=> 2-Oxoadipate + L-Glutamate (R01939, EC 2.6.1.39). Catalysed by 2-aminoadipate transaminase: NXY11_24175.
* Precorrin 2 <=> Precorrin 3A. S-Adenosyl-L-methionine + Precorrin 2 <=> S-Adenosyl-L-homocysteine + Precorrin 3A + H+ (R03948, EC 2.1.1.130). Catalysed by precorrin-2/cobalt-factor-2 C20-methyltransferase: cobI.
* Precorrin 6Y <=> Precorrin 8X. 2 S-Adenosyl-L-methionine + Precorrin 6Y <=> 2 S-Adenosyl-L-homocysteine + Precorrin 8X + CO2 (R05149, EC 2.1.1.132). Catalysed by precorrin-6B C5,15-methyltransferase / cobalt-precorrin-6B C5,C15-methyltransferase: cbiE.
* Hydrogenobyrinate <=> Hydrogenobyrinate a,c diamide. Hydrogenobyrinate + 2 L-Glutamine + 2 ATP + 2 H2O <=> Hydrogenobyrinate a,c diamide + 2 Orthophosphate + 2 L-Glutamate + 2 ADP (R05224, EC 6.3.5.9). Catalysed by cobyrinic acid a,c-diamide synthase: NXY11_10025.
* Hydrogenobyrinate a,c diamide <=> Cob(II)yrinate a,c diamide. Hydrogenobyrinate a,c diamide + Cobalt ion + ATP + H2O <=> Cob(II)yrinate a,c diamide + Orthophosphate + ADP + H+ (R05227, EC 6.6.1.2). Catalysed by cobaltochelatase CobN: NXY11_18670, NXY11_24540.
* D-Glycerate <=> 2-Phospho-D-glycerate. D-Glycerate + ATP <=> 2-Phospho-D-glycerate + ADP (R08572, EC 2.7.1.165). Catalysed by glycerate 2-kinase: NXY11_13815.
* 2-Phosphoglycolate <=> Glycolate. 2-Phosphoglycolate + H2O <=> Glycolate + Orthophosphate (R01334, EC 3.1.3.18). Catalysed by phosphoglycolate phosphatase: NXY11_26660.
* Glyoxylate + L-Glutamate <=> 2-Oxoglutarate + Glycine. Glycine + 2-Oxoglutarate <=> Glyoxylate + L-Glutamate (R00372, EC 2.6.1.-). Catalysed by 2-aminoadipate transaminase: NXY11_24175.
* Glyoxylate <=> Glycine. L-Alanine + Glyoxylate <=> Pyruvate + Glycine (R00369, EC 2.6.1.-). Catalysed by 2-aminoadipate transaminase: NXY11_24175.
* Uridine <=> alpha-D-Ribose 1-phosphate. Uridine + Orthophosphate <=> Uracil + alpha-D-Ribose 1-phosphate (R01876, EC 2.4.2.3). Catalysed by uridine phosphorylase: NXY11_00590.
* 1,4-Dihydroxy-2-naphthoate + all-trans-Polyprenyl diphosphate <=> Demethylmenaquinol. all-trans-Polyprenyl diphosphate + 1,4-Dihydroxy-2-naphthoate <=> Demethylmenaquinol + Diphosphate + CO2 (R10757, EC 2.5.1.74). Catalysed by 1,4-dihydroxy-2-naphthoate polyprenyltransferase: NXY11_13415.
* D-Xylulose <=> D-Xylulose 5-phosphate. ATP + D-Xylulose <=> ADP + D-Xylulose 5-phosphate (R01639, EC 2.7.1.17). Catalysed by xylulokinase: NXY11_04465, xylB (NXY11_14615), NXY11_18845.
* N-Succinyl-2-L-amino-6-oxoheptanedioate <=> N-Succinyl-LL-2,6-diaminoheptanedioate. N-Succinyl-LL-2,6-diaminoheptanedioate + 2-Oxoglutarate <=> N-Succinyl-2-L-amino-6-oxoheptanedioate + L-Glutamate (R04475, EC 2.6.1.17). Catalysed by acetylornithine/N-succinyldiaminopimelate aminotransferase: NXY11_01160.
* (GlcA)2 (GlcNAc)2 (S)2 <=> (GlcA)2 (GlcNAc)1 (S)2. G13038 + H2O <=> G13039 + N-Acetyl-D-glucosamine (R07816, EC 3.2.1.50). Catalysed by alpha-N-acetylglucosaminidase: NXY11_05265, NXY11_16060, NXY11_23050, NXY11_25635.
* Phenylacetic acid <=> Phenylacetyl-CoA. ATP + Phenylacetic acid + CoA <=> AMP + Diphosphate + Phenylacetyl-CoA (R02539, EC 6.2.1.30). Catalysed by phenylacetate-CoA ligase: NXY11_10935.
* Coproporphyrinogen III <=> Coproporphyrin III. Coproporphyrinogen III + 3 Oxygen <=> Coproporphyrin III + 3 Hydrogen peroxide (R04178, EC 1.3.3.15). Catalysed by protoporphyrinogen/coproporphyrinogen III oxidase: hemG.
* L-Leucine <=> 4-Methyl-2-oxopentanoate. L-Leucine + 2-Oxoglutarate <=> 4-Methyl-2-oxopentanoate + L-Glutamate (R01090, EC 2.6.1.42). Catalysed by branched-chain amino acid aminotransferase: NXY11_11555.
* 4-Methyl-2-oxopentanoate + Thiamin diphosphate <=> 3-Methyl-1-hydroxybutyl-ThPP + CO2 (R07601, EC 1.2.4.4). Catalysed by 2-oxoisovalerate dehydrogenase E1 component: NXY11_07570.
* 3-Methyl-1-hydroxybutyl-ThPP + Enzyme N6-(lipoyl)lysine <=> [Dihydrolipoyllysine-residue (2-methylpropanoyl)transferase] S-(3-methylbutanoyl)dihydrolipoyllysine + Thiamin diphosphate (R07602, EC 1.2.4.4). Catalysed by 2-oxoisovalerate dehydrogenase E1 component: NXY11_07570.
* D-Fructose 6-phosphate <=> D-Mannose 6-phosphate. D-Mannose 6-phosphate <=> D-Fructose 6-phosphate (R00772, EC 5.3.1.8). Catalysed by mannose-6-phosphate isomerase: NXY11_04105.
* Oxaloacetate <=> L-Aspartate. L-Aspartate + 2-Oxoglutarate <=> Oxaloacetate + L-Glutamate (R00355, EC 2.6.1.1). Catalysed by aspartate aminotransferase: NXY11_01305, NXY11_17875.
* Anthraniloyl-CoA <=> 2-Methylquinolin-4-ol. Anthraniloyl-CoA + 2 Malonyl-CoA <=> 2-Methylquinolin-4-ol + 3 CO2 + 3 CoA (R12049, EC 2.3.1.-). Catalysed by acyl carrier protein: NXY11_06105, NXY11_20285.
* Indoleglycerol phosphate <=> Indole. Indoleglycerol phosphate <=> Indole + D-Glyceraldehyde 3-phosphate (R02340, EC 4.2.1.20). Catalysed by tryptophan synthase alpha chain: trpA; tryptophan synthase beta chain: trpB; tryptophan synthase beta chain: NXY11_23480.
* L-2-Amino-6-oxoheptanedioate <=> meso-2,6-Diaminoheptanedioate. meso-2,6-Diaminoheptanedioate + NADP+ + H2O <=> L-2-Amino-6-oxoheptanedioate + Ammonia + NADPH + H+ (R02755, EC 1.4.1.16). Catalysed by diaminopimelate dehydrogenase: NXY11_17385.
* Acetate <=> Acetyl-CoA. ATP + Acetate + CoA <=> AMP + Diphosphate + Acetyl-CoA (R00235, EC 6.2.1.1). Catalysed by acetyl-CoA synthetase: NXY11_00160.
* 5,10-Methylenetetrahydrofolate <=> 5-Methyltetrahydrofolate. 5-Methyltetrahydrofolate + NAD+ <=> 5,10-Methylenetetrahydrofolate + NADH + H+ (R07168, EC 1.5.1.54). Catalysed by methylenetetrahydrofolate reductase (NADH): metF (NXY11_11560).
* 4-Phospho-D-erythronate <=> 2-Oxo-3-hydroxy-4-phosphobutanoate. 4-Phospho-D-erythronate + NAD+ <=> 2-Oxo-3-hydroxy-4-phosphobutanoate + NADH + H+ (R04210, EC 1.1.1.290). Catalysed by erythronate-4-phosphate dehydrogenase: pdxB (NXY11_20255).
* 2-Oxo-3-hydroxy-4-phosphobutanoate <=> O-Phospho-4-hydroxy-L-threonine. O-Phospho-4-hydroxy-L-threonine + 2-Oxoglutarate <=> 2-Oxo-3-hydroxy-4-phosphobutanoate + L-Glutamate (R05085, EC 2.6.1.52). Catalysed by phosphoserine aminotransferase: serC.
* 3-Amino-2-oxopropyl phosphate <=> Pyridoxine phosphate. 3-Amino-2-oxopropyl phosphate + 1-Deoxy-D-xylulose 5-phosphate <=> Pyridoxine phosphate + Orthophosphate + 2 H2O (R05838, EC 2.6.99.2). Catalysed by pyridoxine 5-phosphate synthase: NXY11_12835.
* D-Galactonate <=> 2-Dehydro-3-deoxy-D-galactonate. D-Galactonate <=> 2-Dehydro-3-deoxy-D-galactonate + H2O (R03033, EC 4.2.1.6). Catalysed by galactonate dehydratase: dgoD (NXY11_19545).
* Thiamin monophosphate <=> Thiamine. Thiamin monophosphate + H2O <=> Thiamine + Orthophosphate (R02135, EC 3.1.3.1, 3.1.3.100). Catalysed by alkaline phosphatase: NXY11_05485; ribosome biogenesis GTPase / thiamine phosphate phosphatase: rsgA (NXY11_05600), rsgA (NXY11_23875).
* Thiamine <=> Thiamin diphosphate. ATP + Thiamine <=> AMP + Thiamin diphosphate (R00619, EC 2.7.6.2). Catalysed by thiamine pyrophosphokinase: NXY11_17730.
* 4-Imidazolone-5-propanoate <=> N-Formimino-L-glutamate. 4-Imidazolone-5-propanoate + H2O <=> N-Formimino-L-glutamate (R02288, EC 3.5.2.7). Catalysed by imidazolonepropionase: hutI (NXY11_17265).
* ADP-glucose <=> Amylose. ADP-glucose + Amylose <=> ADP + Amylose (R02421, EC 2.4.1.21). Catalysed by starch synthase: NXY11_00240.
* Amylose <=> Starch (R02110, EC 2.4.1.18). Catalysed by 1,4-alpha-glucan branching enzyme: NXY11_04100.
* L-Threonine <=> 2-Oxobutanoate. L-Threonine <=> 2-Oxobutanoate + Ammonia (R00996, EC 4.3.1.19). Catalysed by threonine dehydratase: ilvA (NXY11_22405).
* (Gal)1 (GlcNAc)2 (S)1 <=> (Gal)1 (GlcNAc)1 (S)1. G13074 + H2O <=> G01391 + N-Acetyl-D-glucosamine (R07809, EC 3.2.1.52). Catalysed by hexosaminidase: NXY11_06750, NXY11_07925, NXY11_08690, NXY11_09215, NXY11_10905, NXY11_17575, NXY11_19395, NXY11_20575, NXY11_20675, NXY11_24895, NXY11_25035, NXY11_25420.
* (Gal)1 (GlcNAc)2 (S)2 <=> (Gal)1 (GlcNAc)1 (S)1. G13073 + H2O <=> G01391 + N-Acetyl-D-glucosamine 6-sulfate (R07810, EC 3.2.1.52). Catalysed by hexosaminidase: NXY11_06750, NXY11_07925, NXY11_08690, NXY11_09215, NXY11_10905, NXY11_17575, NXY11_19395, NXY11_20575, NXY11_20675, NXY11_24895, NXY11_25035, NXY11_25420.
* 7,8-Dihydroneopterin 3'-triphosphate <=> 6-Pyruvoyltetrahydropterin. 7,8-Dihydroneopterin 3'-triphosphate <=> 6-Pyruvoyltetrahydropterin + Triphosphate (R04286, EC 4.2.3.12). Catalysed by 6-pyruvoyltetrahydropterin/6-carboxytetrahydropterin synthase: queD.
* UDP-N-acetyl-alpha-D-glucosamine <=> UDP-N-acetyl-3-(1-carboxyvinyl)-D-glucosamine. Phosphoenolpyruvate + UDP-N-acetyl-alpha-D-glucosamine <=> UDP-N-acetyl-3-(1-carboxyvinyl)-D-glucosamine + Orthophosphate (R00660, EC 2.5.1.7). Catalysed by UDP-N-acetylglucosamine 1-carboxyvinyltransferase: murA (NXY11_13855).
* UDP-N-acetyl-3-(1-carboxyvinyl)-D-glucosamine <=> UDP-N-acetylmuramate. UDP-N-acetylmuramate + NAD+ <=> UDP-N-acetyl-3-(1-carboxyvinyl)-D-glucosamine + NADH + H+ (R03191, EC 1.3.1.98). Catalysed by UDP-N-acetylmuramate dehydrogenase: murB (NXY11_04015).
* UDP-N-acetyl-3-(1-carboxyvinyl)-D-glucosamine <=> UDP-N-acetylmuramate. UDP-N-acetylmuramate + NADP+ <=> UDP-N-acetyl-3-(1-carboxyvinyl)-D-glucosamine + NADPH + H+ (R03192, EC 1.3.1.98). Catalysed by UDP-N-acetylmuramate dehydrogenase: murB.
* Ammonia <=> L-Glutamine. ATP + L-Glutamate + Ammonia <=> ADP + Orthophosphate + L-Glutamine (R00253, EC 6.3.1.2). Catalysed by glutamine synthetase: NXY11_03455, NXY11_12785.
* (2R)-O-Phospho-3-sulfolactate <=> (2R)-3-Sulfolactate. (2R)-O-Phospho-3-sulfolactate + H2O <=> (2R)-3-Sulfolactate + Orthophosphate (R05789, EC 3.1.3.71). Catalysed by 2-phosphosulfolactate phosphatase: NXY11_13590.
* (2R)-3-Sulfolactate <=> 3-Sulfopyruvate. (2R)-3-Sulfolactate + NAD+ <=> 3-Sulfopyruvate + NADH + H+ (R07136, EC 1.1.1.37). Catalysed by malate dehydrogenase: mdh, NXY11_08425.
* N-Acetylornithine <=> L-Ornithine. N-Acetylornithine + H2O <=> Acetate + L-Ornithine (R00669, EC 3.5.1.16). Catalysed by acetylornithine deacetylase: NXY11_22995.
* L-Arginine <=> L-Ornithine + Urea. L-Arginine + H2O <=> L-Ornithine + Urea (R00551, EC 3.5.3.1). Catalysed by arginase: NXY11_07770, rocF (NXY11_18715).
* L-Tyrosine <=> 3-(4-Hydroxyphenyl)pyruvate. L-Tyrosine + 2-Oxoglutarate <=> 3-(4-Hydroxyphenyl)pyruvate + L-Glutamate (R00734, EC 2.6.1.1, 2.6.1.9). Catalysed by aspartate aminotransferase: NXY11_01305, NXY11_17875; histidinol-phosphate aminotransferase: hisC.
* O-Phospho-L-homoserine <=> L-Threonine. O-Phospho-L-homoserine + H2O <=> L-Threonine + Orthophosphate (R01466, EC 4.2.3.1). Catalysed by threonine synthase: thrC (NXY11_03850).
* (GalNAc)2 (GlcA)1 (S)1 <=> DWA-2. G13043 + H2O <=> DWA-2 + N-Acetylgalactosamine (R07824, EC 3.2.1.35). Catalysed by hyaluronoglucosaminidase: NXY11_08305.
* L-Serine <=> Pyruvate. L-Serine <=> Pyruvate + Ammonia (R00220, EC 4.3.1.17, 4.3.1.19). Catalysed by L-serine dehydratase: NXY11_10395; threonine dehydratase: ilvA.
* 8-Amino-7-(carboxyamino)nonanoate <=> Dethiobiotin. 8-Amino-7-(carboxyamino)nonanoate + ATP <=> Dethiobiotin + ADP + Orthophosphate (R12934, EC 6.3.3.3). Catalysed by dethiobiotin synthetase: bioD.
* 1D-myo-Inositol 3-phosphate <=> myo-Inositol. 1D-myo-Inositol 3-phosphate + H2O <=> myo-Inositol + Orthophosphate (R01187, EC 3.1.3.25). Catalysed by myo-inositol-1(or 4)-monophosphatase: NXY11_24580.
* L-Arginine <=> Agmatine. L-Arginine <=> Agmatine + CO2 (R00566, EC 4.1.1.19). Catalysed by arginine decarboxylase: NXY11_10250.
* Sulfate <=> Adenylyl sulfate. ATP + Sulfate <=> Diphosphate + Adenylyl sulfate (R00529, EC 2.7.7.4). Catalysed by sulfate adenylyltransferase subunit 1: cysN (NXY11_09145); sulfate adenylyltransferase subunit 2: cysD (NXY11_09150).
* Adenylyl sulfate <=> 3'-Phosphoadenylyl sulfate. ATP + Adenylyl sulfate <=> ADP + 3'-Phosphoadenylyl sulfate (R00509, EC 2.7.1.25). Catalysed by adenylylsulfate kinase: cysC (NXY11_09155).
* 1-Acyl-sn-glycerol 3-phosphate <=> Phosphatidate. Phosphatidate + CoA <=> 1-Acyl-sn-glycerol 3-phosphate + Acyl-CoA (R02241, EC 2.3.1.51). Catalysed by 1-acyl-sn-glycerol-3-phosphate acyltransferase: NXY11_18050, NXY11_26800.
* L-Glutamate <=> 4-Aminobutanoate. L-Glutamate <=> 4-Aminobutanoate + CO2 (R00261, EC 4.1.1.15). Catalysed by glutamate decarboxylase: NXY11_21330.
* alpha-D-Glucose 6-phosphate <=> D-Glucose 1-phosphate. D-Glucose 1-phosphate <=> alpha-D-Glucose 6-phosphate (R00959, EC 5.4.2.2). Catalysed by phosphoglucomutase: NXY11_00700.
* L-Arogenate <=> L-Phenylalanine. L-Arogenate <=> L-Phenylalanine + H2O + CO2 (R00691, EC 4.2.1.51). Catalysed by prephenate dehydratase: NXY11_03245.
* L-Glutamate 5-semialdehyde <=> L-Glutamate. L-Glutamate 5-semialdehyde + NADP+ + H2O <=> L-Glutamate + NADPH + H+ (R13148, EC 1.2.1.88). Catalysed by 1-pyrroline-5-carboxylate dehydrogenase: pruA (NXY11_01115).
* Nitrite <=> Ammonia. Ammonia + 2 H2O + 6 Ferricytochrome c <=> Nitrite + 6 Ferrocytochrome c + 6 H+ (R05712, EC 1.7.2.2). Catalysed by nitrite reductase (cytochrome c-552): nrfA (NXY11_01645), nrfA (NXY11_12155); cytochrome c nitrite reductase small subunit: nrfH (NXY11_01640).
* Hexadecanoic acid <=> Palmitoyl-CoA. ATP + Hexadecanoic acid + CoA <=> AMP + Palmitoyl-CoA + Diphosphate (R01280, EC 6.2.1.3). Catalysed by long-chain-fatty-acid---CoA ligase: NXY11_09115, NXY11_09965, NXY11_19915.
* D-Ribose 5-phosphate <=> 5-Phospho-alpha-D-ribose 1-diphosphate. ATP + D-Ribose 5-phosphate <=> AMP + 5-Phospho-alpha-D-ribose 1-diphosphate (R01049, EC 2.7.6.1). Catalysed by ribose-phosphate pyrophosphokinase: NXY11_16000.
* 2-Oxoadipate <=> Glutaryl-CoA. 2-Oxoadipate + CoA + NAD+ <=> Glutaryl-CoA + CO2 + NADH + H+ (R01933, EC 1.2.1.-). Catalysed by dihydrolipoyl dehydrogenase: lpdA; 2-oxoglutarate dehydrogenase E2 component (dihydrolipoamide succinyltransferase): NXY11_07565.
* Malonyl-[acyl-carrier protein] + Hexadecanoyl-[acp] <=> 3-Oxostearoyl-[acp]. Hexadecanoyl-[acp] + Malonyl-[acyl-carrier protein] <=> 3-Oxostearoyl-[acp] + Acyl-carrier protein + CO2 (R07762, EC 2.3.1.179). Catalysed by 3-oxoacyl-[acyl-carrier-protein] synthase II: fabF.
* 3-Oxostearoyl-[acp] <=> (3R)-3-Hydroxyoctadecanoyl-[acyl-carrier protein]. 3-Oxostearoyl-[acp] + NADPH + H+ <=> (3R)-3-Hydroxyoctadecanoyl-[acyl-carrier protein] + NADP+ (R07763, EC 1.1.1.100). Catalysed by 3-oxoacyl-[acyl-carrier protein] reductase: fabG.
* (2E)-Octadecenoyl-[acp] <=> Octadecanoyl-[acyl-carrier protein]. (2E)-Octadecenoyl-[acp] + NADH + H+ <=> Octadecanoyl-[acyl-carrier protein] + NAD+ (R07765, EC 1.3.1.9). Catalysed by enoyl-[acyl-carrier protein] reductase I: NXY11_23905; enoyl-[acyl-carrier protein] reductase II: NXY11_05430.
* Octanoic acid <=> [Lipoyl-carrier protein E2]-N6-octanoyl-L-lysine. ATP + Octanoic acid + Lipoyl-carrier protein E2 <=> [Lipoyl-carrier protein E2]-N6-octanoyl-L-lysine + AMP + Diphosphate (R12429, EC 6.3.1.20). Catalysed by lipoate---protein ligase: NXY11_07560.
* Retinol <=> Retinal. Retinol + NAD+ <=> Retinal + NADH + H+ (R02124, EC 1.1.1.1). Catalysed by alcohol dehydrogenase: NXY11_05965.
* Propanoyl-CoA <=> Propanoyl phosphate. Propanoyl-CoA + Orthophosphate <=> Propanoyl phosphate + CoA (R00921, EC 2.3.1.8). Catalysed by phosphate acetyltransferase: pta.
* L-Glutamate <=> L-Glutamine. L-Glutamine + H2O <=> L-Glutamate + Ammonia (R00256, EC 3.5.1.2, 6.3.5.5). Catalysed by glutaminase: glsA (NXY11_21325); carbamoyl-phosphate synthase large subunit: carB; carbamoyl-phosphate synthase small subunit: carA.
* 2-Oxoglutaramate <=> 2-Oxoglutarate. 2-Oxoglutaramate + H2O <=> 2-Oxoglutarate + Ammonia (R00269, EC 3.5.1.3). Catalysed by omega-amidase: NXY11_00975.
* L-Glutamate <=> D-Glutamate (R00260, EC 5.1.1.3). Catalysed by glutamate racemase: murI (NXY11_16800).
* 2-Oxoglutarate <=> L-Glutamate. 2 L-Glutamate + NADP+ <=> L-Glutamine + 2-Oxoglutarate + NADPH + H+ (R00114, EC 1.4.1.13). Catalysed by glutamate synthase (NADPH) large chain: gltB; glutamate synthase (NADPH) small chain: NXY11_03525, gltA.
* L-Glutamate <=> (S)-1-Pyrroline-5-carboxylate. (S)-1-Pyrroline-5-carboxylate + NAD+ + 2 H2O <=> L-Glutamate + NADH + H+ (R00707, EC 1.2.1.88). Catalysed by 1-pyrroline-5-carboxylate dehydrogenase: pruA.
* (4R)-4-Hydroxy-2-oxoglutarate <=> L-erythro-4-Hydroxyglutamate. L-erythro-4-Hydroxyglutamate + 2-Oxoglutarate <=> (4R)-4-Hydroxy-2-oxoglutarate + L-Glutamate (R05052, EC 2.6.1.1). Catalysed by aspartate aminotransferase: NXY11_01305, NXY11_17875.
* L-erythro-4-Hydroxyglutamate <=> L-1-Pyrroline-3-hydroxy-5-carboxylate. L-1-Pyrroline-3-hydroxy-5-carboxylate + NAD+ + 2 H2O <=> L-erythro-4-Hydroxyglutamate + NADH + H+ (R04444, EC 1.2.1.88). Catalysed by 1-pyrroline-5-carboxylate dehydrogenase: pruA.
* L-erythro-4-Hydroxyglutamate <=> L-1-Pyrroline-3-hydroxy-5-carboxylate. L-1-Pyrroline-3-hydroxy-5-carboxylate + NADP+ + 2 H2O <=> L-erythro-4-Hydroxyglutamate + NADPH + H+ (R04445, EC 1.2.1.88). Catalysed by 1-pyrroline-5-carboxylate dehydrogenase: pruA.
* L-erythro-4-Hydroxyglutamate <=> L-4-Hydroxyglutamate semialdehyde. L-erythro-4-Hydroxyglutamate + NADH + H+ <=> L-4-Hydroxyglutamate semialdehyde + NAD+ + H2O (R05051, EC 1.2.1.88). Catalysed by 1-pyrroline-5-carboxylate dehydrogenase: pruA.
* Glycolaldehyde <=> Glycolate. Glycolaldehyde + NAD+ + H2O <=> Glycolate + NADH + H+ (R01333, EC 1.2.1.21). Catalysed by lactaldehyde dehydrogenase / glycolaldehyde dehydrogenase: aldA (NXY11_05420).
* Pyridoxine <=> Pyridoxine phosphate. ATP + Pyridoxine <=> ADP + Pyridoxine phosphate (R01909, EC 2.7.1.35). Catalysed by pyridoxine kinase: NXY11_04115.
* Hydroxypyruvate <=> 2-Hydroxy-3-oxopropanoate (R01394, EC 5.3.1.22). Catalysed by hydroxypyruvate isomerase: NXY11_22035.
* Glycine <=> L-2-Amino-3-oxobutanoic acid. Acetyl-CoA + Glycine <=> CoA + L-2-Amino-3-oxobutanoic acid (R00371, EC 2.3.1.29). Catalysed by glycine C-acetyltransferase: kbl (NXY11_09990).
* Glycine <=> L-Threonine. L-Threonine <=> Glycine + Acetaldehyde (R00751, EC 4.1.2.48). Catalysed by threonine aldolase: NXY11_02195.
* Ammonia <=> Hydroxylamine. Ammonia + NAD+ + H2O <=> Hydroxylamine + NADH + H+ (R00143, EC 1.7.99.1). Catalysed by hydroxylamine reductase: hcp (NXY11_01720).
* Acetate <=> Acetyl adenylate. ATP + Acetate <=> Diphosphate + Acetyl adenylate (R00316, EC 6.2.1.1). Catalysed by acetyl-CoA synthetase: NXY11_00160.
* Acetyl adenylate <=> Acetyl-CoA. Acetyl adenylate + CoA <=> AMP + Acetyl-CoA (R00236, EC 6.2.1.1). Catalysed by acetyl-CoA synthetase: NXY11_00160.
* Acetaldehyde <=> Phosphonoacetaldehyde. Phosphonoacetaldehyde + H2O <=> Acetaldehyde + Orthophosphate (R00747, EC 3.11.1.1). Catalysed by phosphonoacetaldehyde hydrolase: NXY11_20515.
* alpha-D-Ribose 1,2-cyclic phosphate 5-phosphate <=> D-Ribose 1,5-bisphosphate. alpha-D-Ribose 1,2-cyclic phosphate 5-phosphate + H2O <=> D-Ribose 1,5-bisphosphate (R10205, EC 3.1.4.55). Catalysed by phosphoribosyl 1,2-cyclic phosphate phosphodiesterase: NXY11_04020.
* Methylglyoxal <=> Pyruvate. Methylglyoxal + NAD+ + H2O <=> Pyruvate + NADH + H+ (R00203, EC 1.2.1.22). Catalysed by lactaldehyde dehydrogenase / glycolaldehyde dehydrogenase: aldA.
* Pyruvate <=> Acetyl-CoA. Acetyl-CoA + Formate <=> CoA + Pyruvate (R00212, EC 2.3.1.54). Catalysed by formate C-acetyltransferase: pflB (NXY11_24995).
* Pyruvate <=> (R)-Lactate. (R)-Lactate + NAD+ <=> Pyruvate + NADH + H+ (R00704, EC 1.1.1.28). Catalysed by D-lactate dehydrogenase: NXY11_07140.
* Pyruvate <=> L-Cysteine. L-Cysteine + H2O <=> Hydrogen sulfide + Pyruvate + Ammonia (R00782, EC 4.4.1.13). Catalysed by cysteine-S-conjugate beta-lyase: NXY11_08080, NXY11_15620.
* L-Cystine <=> Thiocysteine. L-Cystine + H2O <=> Pyruvate + Ammonia + Thiocysteine (R02408, EC 4.4.1.13). Catalysed by cysteine-S-conjugate beta-lyase: NXY11_08080, NXY11_15620.
* L-Cysteate <=> 3-Sulfopyruvate. L-Cysteate + 2-Oxoglutarate <=> 3-Sulfopyruvate + L-Glutamate (R02433, EC 2.6.1.1). Catalysed by aspartate aminotransferase: NXY11_01305, NXY11_17875.
* D-Alanine <=> D-Alanyl-D-alanine. ATP + 2 D-Alanine <=> ADP + Orthophosphate + D-Alanyl-D-alanine (R01150, EC 6.3.2.4). Catalysed by D-alanine-D-alanine ligase: NXY11_18750.
* Pyruvate <=> Acetate. Pyruvate + Ubiquinone + H2O <=> Acetate + Ubiquinol + CO2 (R03145, EC 1.2.5.1). Catalysed by pyruvate dehydrogenase (quinone): NXY11_06615.
* 3-Sulfinylpyruvate <=> 3-Sulfino-L-alanine. 3-Sulfino-L-alanine + 2-Oxoglutarate <=> 3-Sulfinylpyruvate + L-Glutamate (R02619, EC 2.6.1.1). Catalysed by aspartate aminotransferase: NXY11_01305, NXY11_17875.
* 3-Sulfino-L-alanine <=> Sulfur dioxide. 3-Sulfino-L-alanine <=> L-Alanine + Sulfur dioxide (R00863, EC 4.1.1.12). Catalysed by aspartate 4-decarboxylase: NXY11_09580.
* 3-Sulfino-L-alanine <=> Hypotaurine. 3-Sulfino-L-alanine <=> Hypotaurine + CO2 (R02466, EC 4.1.1.15). Catalysed by glutamate decarboxylase: NXY11_21330.
* Taurine <=> L-Cysteate. L-Cysteate <=> Taurine + CO2 (R01682, EC 4.1.1.15). Catalysed by glutamate decarboxylase: NXY11_21330.
* Mercaptopyruvate <=> L-Cysteine. L-Cysteine + 2-Oxoglutarate <=> Mercaptopyruvate + Glutamate (R00896, EC 2.6.1.1). Catalysed by aspartate aminotransferase: NXY11_01305, NXY11_17875.
* Methylglyoxal <=> Hydroxyacetone. Methylglyoxal + NADPH + H+ <=> Hydroxyacetone + NADP+ (R02528, EC 1.1.1.-). Catalysed by NADP-dependent alcohol dehydrogenase: NXY11_07520.
* Phosphoenolpyruvate <=> Pyruvate. Nucleoside triphosphate + Pyruvate <=> NDP + Phosphoenolpyruvate (R02320, EC 2.7.1.40). Catalysed by pyruvate kinase: pyk.
* Oxaloacetate <=> L-Aspartate. L-Aspartate + H2O + Oxygen <=> Oxaloacetate + Ammonia + Hydrogen peroxide (R00357, EC 1.4.3.16). Catalysed by L-aspartate oxidase: nadB.
